Cardiolipin Biosynthesis CL(20:4(5Z,8Z,11Z,14Z)/18:2(9Z,11Z)/16:0/18:2(9Z,12Z)) (SMP0241789)

Organism: Homo sapiens
Category: Metabolite Pathway / Metabolic

Description
Cardiolipin (CL) is an important component of the inner mitochondrial membrane where it constitutes about 20% of the total lipid composition. It is essential for the optimal function of numerous enzymes that are involved in mitochondrial energy metabolism (Wikipedia). Cardiolipin biosynthesis occurs mainly in the mitochondria, but there also exists an alternative synthesis route for CDP-diacylglycerol that takes place in the endoplasmic reticulum. This second route may supplement this pathway. All membrane-localized enzymes are coloured dark green in the image. First, dihydroxyacetone phosphate (or glycerone phosphate) from glycolysis is used by the cytosolic enzyme glycerol-3-phosphate dehydrogenase [NAD(+)] to synthesize sn-glycerol 3-phosphate. Second, the mitochondrial outer membrane enzyme glycerol-3-phosphate acyltransferase esterifies an acyl-group to the sn-1 position of sn-glycerol 3-phosphate to form 1-acyl-sn-glycerol 3-phosphate (lysophosphatidic acid or LPA). Third, the enzyme 1-acyl-sn-glycerol-3-phosphate acyltransferase converts LPA into phosphatidic acid (PA or 1,2-diacyl-sn-glycerol 3-phosphate) by esterifying an acyl-group to the sn-2 position of the glycerol backbone. PA is then transferred to the inner mitochondrial membrane to continue cardiolipin synthesis. Fourth, magnesium-dependent phosphatidate cytidylyltransferase catalyzes the conversion of PA into CDP-diacylglycerol. Fifth, CDP-diacylglycerol--glycerol-3-phosphate 3-phosphatidyltransferase synthesizes phosphatidylglycerophosphate (PGP). Sixth, phosphatidylglycerophosphatase and protein-tyrosine phosphatase dephosphorylates PGP to form phosphatidylglycerol (PG). Last, cardiolipin synthase catalyzes the synthesis of cardiolipin by transferring a phosphatidyl group from a second CDP-diacylglycerol to PG. It requires a divalent metal cation cofactor.

Reactions among these elements
1. Dihydroxyacetone phosphate + NADH => Glycerol 3-phosphate + NAD; catalyst: Glycerol-3-phosphate dehydrogenase [NAD(+)], cytoplasmic (GPD1)
2. Arachidonyl-CoA + Glycerol 3-phosphate => Coenzyme A + LysoPA(20:4(5Z,8Z,11Z,14Z)/0:0); catalyst: Glycerol-3-phosphate acyltransferase (GPAM)

Proteins
Glycerol-3-phosphate dehydrogenase [NAD(+)], cytoplasmic (GPD1, P21695); 1-Acyl-sn-glycerol-3-phosphate acyltransferase epsilon (AGPAT5, Q9NUQ2); Phosphatidate cytidylyltransferase 2 (CDS2, O95674); CDP-diacylglycerol--glycerol-3-phosphate 3-phosphatidyltransferase, mitochondrial (PGS1, Q32NB8); Phosphatidylglycerophosphatase and protein-tyrosine phosphatase 1 (PTPMT1, Q8WUK0); Cardiolipin synthase (CRLS1, Q9UJA2); Glycerol-3-phosphate acyltransferase

Genes in the diagram
GPAM

Metabolites
(9Z,11Z)-Octadecadienoyl-CoA; Arachidonyl-CoA; CDP-DG(16:0/18:2(9Z,12Z)); Coenzyme A; Cytidine monophosphate; Cytidine triphosphate; Dihydroxyacetone phosphate; Glycerol 3-phosphate; Hydrogen Ion; LysoPA(20:4(5Z,8Z,11Z,14Z)/0:0); NAD; NADH; PG(16:0/16:0); Phosphate; Pyrophosphate; Water

References
PMID 16678169, PMID 21173190, PMID 22409430, PMID 18238778, PMID 24549054, PMID 7772607, PMID 14702039, PMID 17974005